L-phenylalanine degradation II (anaerobic) in an organism or community that the file does not name
Subsystem of PC (cumbof/muODE), a genome-scale metabolic model of an organism or community that the file does not name. It holds 11 reactions and 1 gene.

1. L-Aspartate:2-oxoglutarate aminotransferase (rxn00260_c0), EC 2.6.1.1, 2.6.1.57, 2.6.1.27
   2-Oxoglutarate + L-Aspartate ⇌ L-Glutamate + Oxaloacetate  (cytosol)
   Genes: CP102288_1_16

2. L-Tryptophan:2-oxoglutarate aminotransferase (rxn00483_c0), EC 2.6.1.1, 2.6.1.57, 2.6.1.27
   2-Oxoglutarate + L-Tryptophan ⇌ L-Glutamate + Indolepyruvate  (cytosol)
   Genes: CP102288_1_16

3. L-Phenylalanine:2-oxoglutarate aminotransferase (rxn00493_c0), EC 2.6.1.1, 2.6.1.57, 2.6.1.27
   2-Oxoglutarate + L-Phenylalanine ⇌ L-Glutamate + Phenylpyruvate  (cytosol)
   Genes: CP102288_1_16

4. L-Tyrosine:2-oxoglutarate aminotransferase (rxn00527_c0), EC 2.6.1.1, 2.6.1.57, 2.6.1.27
   2-Oxoglutarate + L-Tyrosine ⇌ L-Glutamate + p-hydroxyphenylpyruvate  (cytosol)
   Genes: CP102288_1_16

5. L-Cysteine:2-oxoglutarate aminotransferase (rxn00647_c0), EC 2.6.1.1, 2.6.1.57, 2.6.1.27
   2-Oxoglutarate + L-Cysteine ⇌ L-Glutamate + Mercaptopyruvate  (cytosol)
   Genes: CP102288_1_16

6. L-Cysteate:2-oxoglutarate aminotransferase (rxn01757_c0), EC 2.6.1.1, 2.6.1.57, 2.6.1.27
   2-Oxoglutarate + L-Cysteate ⇌ L-Glutamate + 3-Sulfopyruvate  (cytosol)
   Genes: CP102288_1_16

7. 3-Sulfino-L-alanine:2-oxoglutarate aminotransferase (rxn01906_c0), EC 2.6.1.1, 2.6.1.57, 2.6.1.27
   2-Oxoglutarate + 3-Sulfinoalanine ⇌ L-Glutamate + 3-Sulfinopyruvate  (cytosol)
   Genes: CP102288_1_16

8. 5-Hydroxy-L-tryptophan:2-oxoglutarate aminotransferase (rxn01947_c0), EC 2.6.1.1, 2.6.1.57, 2.6.1.27
   2-Oxoglutarate + 5-Hydroxy-L-tryptophan ⇌ L-Glutamate + 5-Hydroxyindolepyruvate  (cytosol)
   Genes: CP102288_1_16

9. 2-keto-4-methylthiobutyrate transamination (rxn05108_c0), EC 2.6.1.1, 2.6.1.57, 2.6.1.27
   L-Glutamate + 4-methylthio 2-oxobutyrate ⇌ 2-Oxoglutarate + L-Methionine  (cytosol)
   Genes: CP102288_1_16

10. L-erythro-4-Hydroxyglutamate:2-oxoglutarate aminotransferase (rxn15507_c0), EC 2.6.1.1, 2.6.1.57, 2.6.1.27
   2-Oxoglutarate + (2S,4R)-2-amino-4-hydroxypentanedioate ⇌ L-Glutamate + (2R)-2-hydroxy-4-oxopentanedioate  (cytosol)
   Genes: CP102288_1_16

11. L-arogenate:2-oxoglutarate aminotransferase (rxn01270_c0), EC 2.6.1.1, 2.6.1.57, 2.6.1.27
   Oxaloacetate + Pretyrosine ⇌ L-Aspartate + Prephenate  (cytosol)
   Genes: CP102288_1_16